Carbapenem biosynthesis - Burkholderia pseudomallei MSHR305
KEGG pathway bpse00332
Organism: Burkholderia pseudomallei MSHR305 (Prokaryotes > Bacteria > Betaproteobacteria > Burkholderia)
Genes are placed on KEGG's reference pathway by orthology. The organism may not use every step.
Class: Metabolism > Biosynthesis of other secondary metabolites

Reactions:
* L-Glutamate => L-Glutamyl 5-phosphate. ATP + L-Glutamate <=> ADP + L-Glutamyl 5-phosphate (R00239, EC 2.7.2.11). Catalysed by glutamate 5-kinase: proB (BDL_2437).
* L-Glutamyl 5-phosphate => L-Glutamate 5-semialdehyde. L-Glutamate 5-semialdehyde + Orthophosphate + NADP+ <=> L-Glutamyl 5-phosphate + NADPH + H+ (R03313, EC 1.2.1.41). Catalysed by glutamate-5-semialdehyde dehydrogenase: proA (BDL_2505).
